Saccharomyces (27410/group-assignment-2021-Group-69420-lycopene-production-in-S.cerevisiae): Methionine Metabolism
Organism: an organism or community that the file does not name
19 reactions and 18 genes.
The model file names no subsystems; reactions are grouped by the subsystem or pathway that their identifiers have in BiGG, VMH, KEGG or MetaCyc, so a group may be only a fragment of its pathway.

1. Homoserine O trans acetylase (HSERTA), EC 2.3.1.31
   Acetyl-CoA + L-Homoserine <-> CoA + O Acetyl L homoserine  (cytosol)
   Genes: NP_014122.1

2. O acetylhomoserine  thiol  lyase (AHSERL2), EC 2.5.1.49
   Hydrogen sulfide + O Acetyl L homoserine -> Acetate + H+ + L-Homocysteine  (cytosol)
   Genes: NP_013406.1

3. Adenosylhomocysteinase (AHCi), EC 3.3.1.1
   S-Adenosyl-L-homocysteine + H2O <-> Adenosine + L-Homocysteine  (cytosol)
   Genes: NP_010961.3

4. Cystathionine beta synthase (CYSTS), EC 4.2.1.22
   L-Homocysteine + L-Serine -> L-Cystathionine + H2O  (cytosol)
   Genes: NP_011671.3

5. Cystathionine g lyase (CYSTGL), EC 4.4.1.1
   L-Cystathionine + H2O -> 2-Oxobutanoate + L-Cysteine + Ammonium  (cytosol)
   Genes: NP_009390.1 or NP_011980.1

6. Metb1 (METB1), EC 2.5.1.48
   L-Cysteine + O Acetyl L homoserine -> Acetate + L-Cystathionine + H+  (cytosol)
   Genes: NP_012664.1

7. Cystathionine b-lyase (CYSTL), EC 4.4.1.8
   L-Cystathionine + H2O -> L-Homocysteine + Ammonium + Pyruvate  (cytosol)
   Genes: NP_116714.1

8. Homocysteine S-methyltransferase (HCYSMT), EC 2.1.1.10
   S-Adenosyl-L-methionine + L-Homocysteine -> S-Adenosyl-L-homocysteine + H+ + L-Methionine  (cytosol)
   Genes: NP_013038.1 or NP_015050.1

9. Methionine adenosyltransferase (METAT), EC 2.5.1.6
   ATP + H2O + L-Methionine -> S-Adenosyl-L-methionine + Phosphate + Diphosphate  (cytosol)
   Genes: NP_010790.3 or NP_013281.1

10. Methionine oxidation (spontaneous) (METOX1s)
   Hydrogen peroxide + L-Methionine -> H2O + L-Methionine Sulfoxide  (cytosol)
   Genes: none (spontaneous)

11. L-methionine-S-oxide reductase (METSOXR1), EC 1.8.4.14
   L-Methionine Sulfoxide + Reduced thioredoxin -> H2O + L-Methionine + Oxidized thioredoxin  (cytosol)
   Genes: NP_010806.1 or NP_010960.1 or NP_014931.3

12. Methionine oxidation 2 (spontaneous) (METOX2s)
   Hydrogen peroxide + L-Methionine -> H2O + L-methionine-R-sulfoxide  (cytosol)
   Genes: none (spontaneous)

13. L-methionine-R-sulfoxide reductase (METSOXR2), EC 1.8.4.14
   L-methionine-R-sulfoxide + Reduced thioredoxin -> H2O + L-Methionine + Oxidized thioredoxin  (cytosol)
   Genes: NP_009897.1 or NP_010806.1 or NP_010960.1 or NP_014931.3 or (NP_009897.1 and NP_014931.3)

14. Methionine synthase (METS), EC 2.1.1.13
   5-Methyltetrahydrofolate + L-Homocysteine -> H+ + L-Methionine + 5,6,7,8-Tetrahydrofolate  (cytosol)
   Genes: NP_011015.3

15. METS (METS_1), EC 2.1.1.13
   5-Methyltetrahydrofolate + L-Homocysteine -> L-Methionine + 5,6,7,8-Tetrahydrofolate  (cytosol)
   Genes: NP_011015.3

16. O-succinylhomoserine lyase (L-cysteine) (SHSL1), EC 2.5.1.48
   L-Cysteine + O-Succinyl-L-homoserine -> L-Cystathionine + H+ + Succinate  (cytosol)
   Genes: NP_011980.1

17. Homoserine O-succinyltransferase (HSST), EC 2.3.1.46
   L-Homoserine + Succinyl-CoA -> CoA + O-Succinyl-L-homoserine  (cytosol)

18. O succinylhomoserine lyase  H2S (SHSL2), EC 2.5.1.-, 2.5.1.48
   Hydrogen sulfide + O-Succinyl-L-homoserine -> L-Homocysteine + Succinate  (cytosol)
   Genes: NP_011980.1

19. O succinylhomoserine lyase  elimination   reversible (SHSL4r), EC 4.2.99.9
   H2O + O-Succinyl-L-homoserine -> 2-Oxobutanoate + H+ + Ammonium + Succinate  (cytosol)
   Genes: NP_011980.1 or NP_013628.1